Galactose metabolism in Escherichia coli P0299917 5
Subsystem of AGORA2 Escherichia coli P0299917 5, a genome-scale metabolic model of Escherichia coli P0299917 5, version 2.01. It holds 11 reactions and 12 genes.

1. galactonate dehydratase, EC 4.2.1.6
   D-Galactonate -> 2-Dehydro-3-deoxy-D-galactonate + H2O  (cytosol)
   Genes: ECP02999175_RS06815

2. 2-dehydro-3-deoxygalactonokinase, EC 2.7.1.58
   2-Dehydro-3-deoxy-D-galactonate + ATP -> 2-Dehydro-3-deoxy-D-galactonate 6-phosphate + ADP + H+  (cytosol)
   Genes: ECP02999175_RS06805

3. 2-dehydro-3-deoxy-6-phosphogalactonate aldolase, EC 4.1.2.21
   2-Dehydro-3-deoxy-D-galactonate 6-phosphate <-> Glyceraldehyde 3-phosphate + Pyruvate  (cytosol)
   Genes: ECP02999175_RS06810

4. Tagatose-bisphosphate aldolase, EC 4.1.2.40
   D-Tagatose 1,6-biphosphate <-> Dihydroxyacetone phosphate + Glyceraldehyde 3-phosphate  (cytosol)
   Genes: ECP02999175_RS09400

5. Galactitol-1-phosphate dehydrogenase, EC 1.1.1.251
   Galactitol 1-phosphate + NAD+ <-> H+ + NADH + D-Tagatose 6-phosphate  (cytosol)
   Genes: ECP02999175_RS14540

6. b-galactosidase, EC 3.2.1.23
   H2O + Lactose -> D-Galactose + D-glucose  (cytosol)
   Genes: ECP02999175_RS23890

7. Galactokinase, EC 2.7.1.6
   ATP + D-Galactose -> ADP + D-galactopyranose 1-phosphate + H+  (cytosol)
   Genes: ECP02999175_RS21950

8. Galactose-1-Phosphate Uridylyltransferase, EC 2.7.7.10, 2.7.7.64
   D-galactopyranose 1-phosphate + H+ + UTP <-> Diphosphate + UDP-D-galactose(2-)  (cytosol)
   Genes: ECP02999175_RS21945

9. UDPglucose 4-Epimerase, EC 5.1.3.2
   UDPglucose <-> UDP-D-galactose(2-)  (cytosol)
   Genes: ECP02999175_RS14745 or ECP02999175_RS21940

10. UDPglucose-Hexose-1-Phosphate Uridylyltransferase, EC 2.7.7.12
   D-galactopyranose 1-phosphate + UDPglucose <-> D-Glucose 1-phosphate + UDP-D-galactose(2-)  (cytosol)

11. UTP-Glucose-1-Phosphate Uridylyltransferase, EC 2.7.7.9
   D-Glucose 1-phosphate + H+ + UTP <-> Diphosphate + UDPglucose  (cytosol)
   Genes: ECP02999175_RS14750 or ECP02999175_RS18560